BC07_35 (blhansen/GEM_method_review): Aminosugar metabolism
Organism: an organism or community that the file does not name
8 reactions and 11 genes.
The model file names no subsystems; reactions are grouped by the subsystem or pathway that their identifiers have in BiGG, VMH, KEGG or MetaCyc, so a group may be only a fragment of its pathway.

- aldehydo-N-acetyl-D-glucosamine ⇌ aldehydo-N-acetyl-D-mannosamine in the cytoplasm. N-acetylglucosamine 2-epimerase (EC 5.1.3.8), encoded by HGNC:9959.
- N-acetyl-D-mannosamine 6-phosphate(2-) + H2O + phosphoenolpyruvate → N-acetylneuraminic acid 9-phosphate + phosphate in the cytoplasm. N-Acetylneuraminate 9-phosphate pyruvate-lyase (pyruvate-phosphorylating) (EC 2.5.1.57), encoded by HGNC:19237.
- N-acetylneuraminic acid 9-phosphate + H2O → N-acetylneuraminate + phosphate in the cytoplasm. N-Acetylneuraminate 9-phosphate phosphohydrolase (EC 3.1.3.29), encoded by HGNC:124 or HGNC:16140 or HGNC:29609.
- N-acetylneuraminate + CTP(4-) → CMP-N-acetyl-beta-neuraminate(2-) + diphosphate(3-) in the cytoplasm. CMP sialic acid synthase, encoded by HGNC:18290.
- N-acetylneuraminate + CTP(4-) → CMP-N-acetyl-beta-neuraminate(2-) + diphosphate(3-) in the nucleus. CMP sialic acid synthase, nuclear (EC 2.7.7.43), encoded by HGNC:18290.
- 2 chitin + H2O → 3 N,N'-diacetylchitobiose in the extracellular space. EC:3.2.1.14, encoded by HGNC:17432 or HGNC:1936.
- N,N'-diacetylchitobiose [extracellular space] → N,N'-diacetylchitobiose [lysosome]. Transport reaction, no gene assigned.
- N,N'-diacetylchitobiose + H2O → 2 aldehydo-N-acetyl-D-glucosamine in the lysosome. beta-N-acetylhexosaminidase Aminosugars metabolism EC:3.2.1.52, encoded by HGNC:4878 and HGNC:4879 and HGNC:7056.

Genes: HGNC:9959, HGNC:19237, HGNC:124, HGNC:16140, HGNC:29609, HGNC:18290, HGNC:4878, HGNC:4879, HGNC:7056, HGNC:17432, HGNC:1936